Methane metabolism in an organism or community that the file does not name
Subsystem of Actinomycetota (hariszaf/metabolic_toy_model), a genome-scale metabolic model of an organism or community that the file does not name. It holds 5 reactions and 4 genes.
The model file names no subsystems; reactions are grouped by the subsystem or pathway that their identifiers have in BiGG, VMH, KEGG or MetaCyc, so a group may be only a fragment of its pathway.

reaction | equation | compartment | EC | gene rule | PMID
rxn07307_c0: (2R)-O-phospho-3-sulfolactate sulfo-lyase | Phosphoenolpyruvate + Sulfite -> (2R)-Phosphosulfolactate | cytosol | 4.4.1.19 | ENSB:S8fGS-LTQ903t4_ | -
rxn04791_c0: S-(hydroxymethyl)glutathione synthase | GSH + Formaldehyde <-> S-(Hydroxymethyl)glutathione | cytosol | 4.4.1.22 | - | -
rxn00545_c0: ATP:D-fructose-6-phosphate 1-phosphotransferase | ATP + D-fructose-6-phosphate -> ADP + H+ + D-fructose-1,6-bisphosphate | cytosol | 2.7.1.11 | ENSB:-qfC3JWpeW-lLYU | -
rxn00549_c0: D-Fructose-1,6-bisphosphate 1-phosphohydrolase | H2O + D-fructose-1,6-bisphosphate -> Phosphate + D-fructose-6-phosphate | cytosol | 3.1.3.11 | ENSB:2bcc2J8YVtMaQos | -
rxn00786_c0: D-fructose-1,6-bisphosphate D-glyceraldehyde-3-phosphate-lyase (glycerone-phosphate-forming) | D-fructose-1,6-bisphosphate <-> Glycerone-phosphate + Glyceraldehyde3-phosphate | cytosol | 4.1.2.13 | ENSB:x9nnsixOqqQ7E57 | -